One subsystem of Path2Models BMID000000142367, a genome-scale metabolic model of Escherichia coli O18:K1:H7 (strain IHE3034 / ExPEC): 33 reactions and 64 genes.
The model assigns no subsystems; reactions are grouped by the KEGG pathway of their KEGG reaction, so a group may be only a fragment of its pathway. Arrows are two-way because the pipeline did not curate directions.

1. 5-phosphoribosylamine:diphosphate phospho-alpha-D-ribosyltransferase (glutamate-amidating), EC 2.4.2.14
   H2O + L-glutamine zwitterion + 5-phosphoribosyl diphosphate <-> diphosphate(3-) + 5-phosphonato-D-ribosylaminium(1-) + L-glutamate  (intracellular)
   Genes: ECOK1_2545 or MetaCyc_GI9T_2545_MONOMER

2. hydrogen-carbonate:L-glutamine amido-ligase (ADP-forming, carbamate-phosphorylating), EC 6.3.5.5
   H2O + 2 ATP + L-glutamine zwitterion + bicarbonate <-> 2 H(+) + carbamoyl phosphate(2-) + 2 ADP + L-glutamate + phosphate  (intracellular)
   Genes: ECOK1_0030 or ECOK1_0031 or MetaCyc_GI9T_30_MONOMER or MetaCyc_GI9T_31_MONOMER

3. carbamoyl-phosphate:L-aspartate carbamoyltransferase, EC 2.1.3.2
   H(+) + N-carbamoyl-L-aspartate(2-) + phosphate <-> carbamoyl phosphate(2-) + L-aspartate(1-)  (intracellular)
   Genes: ECOK1_4761 or ECOK1_4762 or MetaCyc_GI9T_3254_MONOMER or MetaCyc_GI9T_4759_MONOMER or MetaCyc_GI9T_4760_MONOMER

4. IMP:L-aspartate ligase (GDP-forming), EC 6.3.4.4
   H(+) + IMP(2-) + L-aspartate(1-) + GTP <-> 2 H(+) + GDP(2-) + N(6)-(1,2-dicarboxylatoethyl)-AMP(4-) + phosphate  (intracellular)
   Genes: ECOK1_4691 or MetaCyc_GI9T_4689_MONOMER

5. N6-(1,2-dicarboxyethyl)AMP AMP-lyase (fumarate-forming), EC 4.3.2.2
   AMP + fumarate(2-) <-> N(6)-(1,2-dicarboxylatoethyl)-AMP(4-)  (intracellular)
   Genes: ECOK1_1239 or MetaCyc_GI9T_1239_MONOMER

6. L-aspartate:ammonia ligase (AMP-forming), EC 6.3.1.1, 6.3.5.4
   H(+) + diphosphate(3-) + AMP + L-asparagine zwitterion <-> NH4(+) + ATP + L-aspartate(1-)  (intracellular)
   Genes: ECOK1_4193 or ECOK1_0674 or ECOK1_1886 or ECOK1_3345 or MetaCyc_GI9T_674_MONOMER or MetaCyc_GI9T_4191_MONOMER

7. L-aspartate:L-glutamine amido-ligase (AMP-forming), EC 6.3.5.4
   H2O + ATP + L-glutamine zwitterion + L-aspartate(1-) <-> H(+) + diphosphate(3-) + AMP + L-asparagine zwitterion + L-glutamate  (intracellular)
   Genes: ECOK1_0674 or ECOK1_1886 or ECOK1_3345 or ECOK1_4193 or ECOK1_3633 or ECOK1_3634 or MetaCyc_GI9T_674_MONOMER

8. L-Asparagine amidohydrolase, EC 3.5.1.1, 3.5.1.38, 3.5.5.4
   NH4(+) + L-aspartate(1-) <-> L-asparagine zwitterion + H2O  (intracellular)
   Genes: ECOK1_1886 or ECOK1_3345 or ECOK1_0674 or ECOK1_4193 or MetaCyc_GI9T_830_MONOMER or MetaCyc_GI9T_1886_MONOMER or MetaCyc_GI9T_3343_MONOMER

9. L-Alanine:2-oxoglutarate aminotransferase, EC 2.6.1.2
   pyruvate + L-glutamate <-> 2-oxoglutarate + L-alanine zwitterion  (intracellular)
   Genes: ECOK1_2523

10. L-Glutamate:NADP+ oxidoreductase (transaminating), EC 1.4.1.13
   H(+) + 2-oxoglutarate + L-glutamine zwitterion + NADPH <-> NADP(+) + 2 L-glutamate  (intracellular)
   Genes: ECOK1_3633 or ECOK1_3634 or ECOK1_1881 or ECOK1_0674 or MetaCyc_GI9T_3631_MONOMER or MetaCyc_GI9T_3632_MONOMER

11. L-glutamate:NAD+ oxidoreductase (transaminating), EC 1.4.1.14
   H(+) + NADH(2-) + 2-oxoglutarate + L-glutamine zwitterion <-> NAD(+) + 2 L-glutamate  (intracellular)
   Genes: ECOK1_3633 or ECOK1_3634 or ECOK1_1881 or ECOK1_0674

12. L-Glutamate:NADP+ oxidoreductase (deaminating), EC 1.4.1.13, 1.4.1.2, 1.4.1.3, 1.4.1.4
   H2O + NADP(+) + L-glutamate <-> H(+) + NH4(+) + 2-oxoglutarate + NADPH  (intracellular)
   Genes: ECOK1_1881 or ECOK1_3633 or ECOK1_3634 or MetaCyc_GI9T_1881_MONOMER or MetaCyc_GI9T_3631_MONOMER or MetaCyc_GI9T_3632_MONOMER

13. 4-aminobutanoate:2-oxoglutarate aminotransferase, EC 2.6.1.19
   4-oxobutanoate + L-glutamate <-> 4-aminobutanoate + 2-oxoglutarate  (intracellular)
   Genes: ECOK1_3028 or MetaCyc_GI9T_3026_MONOMER

14. L-glutamate 1-carboxy-lyase (4-aminobutanoate-forming), EC 4.1.1.15, 4.1.1.19
   H(+) + L-glutamate <-> CO(2) + 4-aminobutanoate  (intracellular)
   Genes: ECOK1_1647 or ECOK1_3956 or MetaCyc_GI9T_1647_MONOMER or MetaCyc_GI9T_3954_MONOMER

15. 4-aminobutyrate transaminase (pyruvate dependent), EC 2.6.1.-, 2.6.1.96
   4-oxobutanoate + L-alanine zwitterion <-> 4-aminobutanoate + pyruvate  (intracellular)
   Genes: ECOK1_3028

16. L-Alanine:glyoxylate aminotransferase, EC 2.6.1.44
   pyruvate + glycine <-> L-alanine zwitterion + glyoxylate  (intracellular)
   Genes: ECOK1_2523

17. L-Alanine:NAD+ oxidoreductase (deaminating), EC 1.4.1.1
   H2O + L-alanine zwitterion + NAD(+) <-> H(+) + NADH(2-) + NH4(+) + pyruvate  (intracellular)
   Genes: ECOK1_2523

18. Succinate-semialdehyde:NAD+ oxidoreductase, EC 1.2.1.16, 1.2.1.24
   2 H(+) + NADH(2-) + succinate(2-) <-> 4-oxobutanoate + H2O + NAD(+)  (intracellular)
   Genes: ECOK1_3027

19. (S)-1-pyrroline-5-carboxylate:NAD+ oxidoreductase, EC 1.5.1.-, 1.5.1.12
   2 H2O + (S)-1-pyrroline-5-carboxylate + NAD(+) <-> H(+) + NADH(2-) + L-glutamate  (intracellular)
   Genes: ECOK1_1066

20. L-Glutamate:ammonia ligase (ADP-forming), EC 6.3.1.2
   H(+) + L-glutamine zwitterion + ADP + phosphate <-> NH4(+) + ATP + L-glutamate  (intracellular)
   Genes: ECOK1_4341 or ECOK1_0469 or ECOK1_1671 or MetaCyc_GI9T_4339_MONOMER

21. L-Glutamine amidohydrolase, EC 1.4.1.13, 1.4.7.1, 3.5.1.2, 3.5.1.38, 4.3.3.6, 6.3.5.4, 6.3.5.5
   H2O + L-glutamine zwitterion <-> NH4(+) + L-glutamate  (intracellular)
   Genes: ECOK1_0469 or ECOK1_1671 or ECOK1_4341 or MetaCyc_GI9T_469_MONOMER or MetaCyc_GI9T_30_MONOMER or MetaCyc_GI9T_31_MONOMER or MetaCyc_GI9T_674_MONOMER or MetaCyc_GI9T_1671_MONOMER or MetaCyc_GI9T_3631_MONOMER or MetaCyc_GI9T_3632_MONOMER

22. (S)-1-pyrroline-5-carboxylate:NADP+ oxidoreductase, EC 1.5.1.12
   2 H2O + (S)-1-pyrroline-5-carboxylate + NADP(+) <-> H(+) + NADPH + L-glutamate  (intracellular)
   Genes: ECOK1_1066

23. L-glutamine:D-fructose-6-phosphate isomerase (deaminating), EC 2.6.1.16
   L-glutamine zwitterion + beta-D-fructofuranose 6-phosphate(2-) <-> 2-ammonio-2-deoxy-D-glucopyranose 6-phosphate(1-) + L-glutamate  (intracellular)
   Genes: ECOK1_4178 or ECOK1_0678 or ECOK1_1228 or MetaCyc_GI9T_4176_MONOMER

24. L-glutamate:NAD+ oxidoreductase (deaminating), EC 1.4.1.2, 1.4.1.3, 1.4.1.4
   H2O + NAD(+) + L-glutamate <-> H(+) + NADH(2-) + NH4(+) + 2-oxoglutarate  (intracellular)
   Genes: ECOK1_1881 or ECOK1_3633 or ECOK1_3634

25. L-Aspartate:2-oxoglutarate aminotransferase, EC 2.6.1.1
   oxaloacetate + L-glutamate <-> 2-oxoglutarate + L-aspartate(1-)  (intracellular)
   Genes: ECOK1_2523 or MetaCyc_GI9T_995_MONOMER

26. L-Aspartic acid:oxygen oxidoreductase (deaminating), EC 1.4.3.15, 1.4.3.16, 1.4.3.2
   H2O + dioxygen + L-aspartate(1-) <-> NH4(+) + hydrogen peroxide + oxaloacetate  (intracellular)
   Genes: ECOK1_2919

27. L-Aspartate ammonia-lyase, EC 3.5.1.38, 4.3.1.1
   NH4(+) + fumarate(2-) <-> L-aspartate(1-)  (intracellular)
   Genes: ECOK1_4651 or MetaCyc_GI9T_4649_MONOMER

28. L-Citrulline:L-aspartate ligase (AMP-forming), EC 6.3.4.5
   H(+) + diphosphate(3-) + AMP + (N(omega)-L-arginino)succinate(1-) <-> L-citrulline zwitterion + ATP + L-aspartate(1-)  (intracellular)
   Genes: ECOK1_3593 or MetaCyc_GI9T_3591_MONOMER

29. L-alanine:oxaloacetate aminotransferase, EC 2.6.1.12
   pyruvate + L-aspartate(1-) <-> L-alanine zwitterion + oxaloacetate  (intracellular)
   Genes: ECOK1_2523

30. aspartate racemase, EC 5.1.1.13
   D-aspartate(1-) <-> L-aspartate(1-)  (intracellular)
   Genes: MetaCyc_GI9T_3242_MONOMER

31. Carbon-dioxide:ammonia ligase (ADP-forming,carbamate-phosphorylating), EC 6.3.4.16
   3 H(+) + carbamoyl phosphate(2-) + 2 ADP + phosphate <-> CO(2) + NH4(+) + H2O + 2 ATP  (intracellular)
   Genes: ECOK1_0316 or ECOK1_0503 or ECOK1_3260 or ECOK1_4289 or ECOK1_4767

32. Succinate-semialdehyde:NADP+ oxidoreductase, EC 1.2.1.16, 1.2.1.79
   2 H(+) + succinate(2-) + NADPH <-> 4-oxobutanoate + H2O + NADP(+)  (intracellular)
   Genes: ECOK1_3027 or MetaCyc_GI9T_3025_MONOMER

33. 2-(Nomega-L-arginino)succinate arginine-lyase (fumarate-forming), EC 4.3.2.1
   L-argininium(1+) + fumarate(2-) <-> (N(omega)-L-arginino)succinate(1-)  (intracellular)
   Genes: ECOK1_4432 or MetaCyc_GI9T_4430_MONOMER

Subsystem: Alanine, aspartate and glutamate metabolism